Lactobacillus reuteri strain CSF8 (Tjmoutinho/Lactobacillus): Riboflavin metabolism
Organism: Limosilactobacillus reuteri
3 reactions and 2 genes.
The model file names no subsystems; reactions are grouped by the subsystem or pathway that their identifiers have in BiGG, VMH, KEGG or MetaCyc, so a group may be only a fragment of its pathway.

1. D-ribulose 5-phosphate formate-lyase (L-3,4-dihydroxybutan-2-one 4-phosphate-forming) (rxn05040_c), EC 4.1.99.12
   D-Ribulose5-phosphate => Formate + H+ + 3-4-dihydroxy-2-butanone4-phosphate  (cytosol)
   Genes: 1598_._289_._peg_._142

2. ATP:riboflavin 5'-phosphotransferase (rxn00392_c), EC 2.7.1.26
   ATP + Riboflavin <=> ADP + FMN + H+  (cytosol)
   Genes: 1598_._289_._peg_._1144 and 1598_._289_._peg_._1144

3. ATP:FMN adenylyltransferase (rxn00122_c), EC 2.7.7.2
   ATP + FMN => PPi + FAD  (cytosol)
   Genes: 1598_._289_._peg_._1144 and 1598_._289_._peg_._1144